161.90 (emmamglass/Bacterial_Pathogens_GENRE_Database): Alanine, aspartate and glutamate metabolism
Organism: Treponema pallidum subsp. pallidum
8 reactions and 8 genes.
The model file names no subsystems; reactions are grouped by the subsystem or pathway that their identifiers have in BiGG, VMH, KEGG or MetaCyc, so a group may be only a fragment of its pathway.
Identifiers like tpu:TPADAL_0556 are KEGG genes, often of other species, which seem to stand in for this genome's matching genes.

1. L-Aspartate:ammonia ligase (AMP-forming), EC 6.3.1.1, 6.3.5.4
   L-Aspartate + ATP + NH3 -> L-Asparagine + PPi + AMP + 2 H+  (cytosol)
   Genes: tpu:TPADAL_0556

2. 2-Oxosuccinamate amidohydrolase, EC 3.5.1.-, 3.5.1.3
   2-Oxosuccinamate + H2O <-> NH3 + Oxaloacetate  (cytosol)
   Genes: cbe:Cbei_4352

3. 2-oxoglutarate-glutamate aminotransferase, EC 2.6.1.1
   2-Oxoglutarate + L-Aspartate <-> L-Glutamate + Oxaloacetate  (cytosol)
   Genes: tpu:TPADAL_0223

4. Glucosamine--Fructose-6-Phosphate Aminotransferase (Isomerizing), EC 2.6.1.16
   D-fructose-6-phosphate + L-Glutamine <-> D-Glucosamine phosphate + L-Glutamate  (cytosol)
   Genes: tpa:TP_0861

5. GOGAT, EC 1.4.1.13
   NADP + 2 L-Glutamate <-> 2-Oxoglutarate + NADPH + L-Glutamine + H+  (cytosol)
   Genes: alq:C7Y71_011710 or tpa:TP_0735

6. Glutamate Dehydrogenase 2, EC 1.4.1.3, 1.4.1.4
   H2O + NADP + L-Glutamate <-> NADPH + NH3 + 2-Oxoglutarate + H+  (cytosol)
   Genes: alq:C7Y71_011710 or tpa:TP_0735

7. 2-Oxoglutaramate amidohydrolase, EC 3.5.1.-, 3.5.1.111, 3.5.1.3
   2-Oxoglutaramate + H2O <-> NH3 + 2-Oxoglutarate  (cytosol)
   Genes: cbe:Cbei_4352

8. GLUN, EC 3.5.1.2, 3.5.1.38, 6.3.5.4
   H2O + L-Glutamine -> NH3 + L-Glutamate  (cytosol)
   Genes: haxi:HAALTHF_04080n or ctc:CTC_01706

Genes: haxi:HAALTHF_04080n, ctc:CTC_01706, tpa:TP_0861, tpu:TPADAL_0556, alq:C7Y71_011710, tpa:TP_0735, cbe:Cbei_4352, tpu:TPADAL_0223